metaCycRxns (SysBioChalmers/RAVEN): limonene degradation IV (anaerobic)
Organism: an organism or community that the file does not name
7 reactions.

- an oxidized electron carrier + 1,8-p-menthadiene + H2O -> A(H2) + 1-Hydroxymethyl-4-isopropenyl-1-cyclohexene. RXN-20143, no gene assigned.
- NAD + 1-Hydroxymethyl-4-isopropenyl-1-cyclohexene -> Perillaldehyde + NADH + H+. perillyl alcohol dehydrogenase (EC 1.1.1.144), no gene assigned.
- Perillaldehyde + NAD + H2O -> Perillic acid + NADH + 2 H+. perillyl aldehyde dehydrogenase (EC 1.2.1.3), no gene assigned. PMID 18110463.
- ATP + CoA + Perillic acid -> AMP + PPi + Perillyl-CoA. perillic acid:CoA ligase (AMP-forming), no gene assigned.
- Perillyl-CoA + H2O -> 2-Hydroxy-4-isopropenylcyclohexane-1-carboxyl-CoA. perillyl-CoA hydratase, no gene assigned. PMID 24952578.
- 2-Hydroxy-4-isopropenylcyclohexane-1-carboxyl-CoA + NAD -> 4-Isopropenyl-2-oxy-cyclohexanecarboxyl-CoA + NADH + H+. RXN-20144, no gene assigned.
- 4-Isopropenyl-2-oxy-cyclohexanecarboxyl-CoA + H2O -> 4-(isopropenyl)pimeloyl-CoA + H+. RXN-20145, no gene assigned.